Organism: Mus musculus
Category: Metabolic
Propagated by homology from PW016932

Reactions among these elements
1. Dihydroxyacetone phosphate + NADH => Glycerol 3-phosphate + NAD; catalyst: Glycerol-3-phosphate dehydrogenase [NAD(+)], cytoplasmic (Gpd1)
2. cis-Vaccenoyl-CoA + Glycerol 3-phosphate => Coenzyme A + LysoPA(18:1(11Z)/0:0); catalyst: Glycerol-3-phosphate acyltransferase (Gpam), glycerol-3-phosphate acyltransferase
3. LysoPA(18:1(11Z)/0:0) + Palmitoleyl-CoA => Coenzyme A + PA(18:1(11Z)/16:1(9Z)); catalyst: 1-Acyl-sn-glycerol-3-phosphate acyltransferase
4. PA(18:1(11Z)/16:1(9Z)) + Water => DG(18:1(11Z)/16:1(9Z)/0:0) + Phosphate; catalyst: Phosphatidate phosphatase
5. DG(18:1(11Z)/16:1(9Z)/0:0) + Linoleoyl-CoA => TG(18:1(11Z)/16:1(9Z)/18:2(9Z,12Z))[iso6] + Coenzyme A; catalyst: Diacylglycerol O-acyltransferase

Proteins
Glycerol-3-phosphate dehydrogenase [NAD(+)], cytoplasmic (Gpd1, P13707)

Metabolites
cis-Vaccenoyl-CoA; Coenzyme A; DG(18:1(11Z)/16:1(9Z)/0:0); Dihydroxyacetone phosphate; Glycerol 3-phosphate; Hydrogen Ion; Linoleoyl-CoA; LysoPA(18:1(11Z)/0:0); NAD; NADH; PA(18:1(11Z)/16:1(9Z)); Palmitoleyl-CoA; Phosphate; TG(18:1(11Z)/16:1(9Z)/18:2(9Z,12Z))[iso6]; Water

Description
A triglyceride (TG, triacylglycerol, TAG, or triacylglyceride) is an ester derived from glycerol and three fatty acids. Triglycerides are the main constituents of body fat in humans and other animals, as well as vegetable fat. They are also present in the blood to enable the bidirectional transference of adipose fat and blood glucose from the liver, and are a major component of human skin oils. (Wikipedia) De novo biosynthesis of triglycerides is also known as the phosphatidic acid pathway, and it is mainly associated with the liver and adipose tissue. All membrane-localized enzymes are coloured dark green in the image. First, dihydroxyacetone phosphate (or glycerone phosphate) from glycolysis is used by the cytosolic enzyme glycerol-3-phosphate dehydrogenase [NAD(+)] to synthesize sn-glycerol 3-phosphate. Second, the mitochondrial outer membrane enzyme glycerol-3-phosphate acyltransferase esterifies an acyl-group to the sn-1 position of sn-glycerol 3-phosphate to form 1-acyl-sn-glycerol 3-phosphate (lysophosphatidic acid or LPA). The next three steps are localized to the endoplasmic reticulum membrane. The enzyme 1-acyl-sn-glycerol-3-phosphate acyltransferase converts LPA into phosphatidic acid (1,2-diacyl-sn-glycerol 3-phosphate) by esterifying an acyl-group to the sn-2 position of the glycerol backbone. Next, magnesium-dependent phosphatidate phosphatase catalyzes the conversion of phosphatidic acid into diacylglycerol. Last, the enzyme diacylglycerol O-acyltransferase synthesizes triacylglycerol from diacylglycerol and a fatty acyl-CoA.

Pathway: De Novo Triacylglycerol Biosynthesis TG(18:1(11Z)/16:1(9Z)/18:2(9Z,12Z)) (PW133468)